Phosphatidylethanolamine Biosynthesis PE(22:6(5Z,8E,10Z,13Z,15E,19Z)-2OH(7S, 17S)/16:0) (SMP0127613, PW129232)

Organism: Homo sapiens
Category: Metabolite Pathway / Metabolic

Description
Phosphatidylethanolamines (PE) are a class of phospholipids that incorporate a phosphoric acid headgroup into a diacylglycerol backbone. They are the second most abundant phospholipid in eukaryotic cell membranes, and contrary to phosphatidylcholine, it is concentrated with phosphatidylserine in the cell membrane's inner leaflet. In Homo sapiens, there exist two phosphatidylethanolamine biosynthesis pathways. In the visualization, all enzymes that are dark green in colour are membrane-localized. The first pathway synthesizes phosphatidylethanolamine from ethanolamine via the Kennedy pathway. First, the cytosol-localized enzyme choline/ethanolamine kinase catalyzes the conversion of choline into phosphocholine. Second, choline-phosphate cytidylyltransferase, localized to the endoplasmic reticulum membrane, catalyzes the conversion of phosphocholine to CDP-choline. Last, choline/ethanolaminephosphotransferase catalyzes phosphatidylcholine biosynthesis from CDP-choline. It requires either magnesium or manganese ions as cofactors. Phosphatidylethanolamine is also synthesized from phosphatidylserine at the mitochondrial inner membrane by phosphatidylserine decarboxylase. Phosphatidylserine, itself, is synthesized using a base-exchange reaction with phosphatidylcholine. This reaction is catalyzed by phosphatidylserine synthase which is located in the endoplasmic reticulum membrane.

Reactions among these elements
1. Ethanolamine + Adenosine triphosphate => O-Phosphoethanolamine + Adenosine diphosphate + Hydrogen Ion; enzyme: Choline/ethanolamine kinase (CHKA)
2. Cytidine triphosphate + O-Phosphoethanolamine => Pyrophosphate + CDP-ethanolamine; enzyme: Ethanolamine-phosphate cytidylyltransferase (PCYT2)

Proteins
Choline/ethanolamine kinase (CHKB, Q9Y259); Ethanolamine-phosphate cytidylyltransferase (PCYT2, Q99447); PhosphatidylSerine SYnthase; Choline/EthanolaminePhosphoTransferase

Genes in the diagram
CHKA, PTDSS1, PISD, CEPT1

Metabolites
Adenosine diphosphate; Adenosine triphosphate; Carbon dioxide; CDP-ethanolamine; Choline; Cytidine monophosphate; Cytidine triphosphate; Ethanolamine; Hydrogen Ion; L-Serine; O-Phosphoethanolamine; Phosphatidylcholine; Pyrophosphate

References
PMID 22791820, PMID 10893425, PMID 19915674, PMID 1618328, PMID 16554811, PMID 15489334, PMID 9083101, PMID 14702039